nucleoside and nucleotide degradation (archaea) in Streptococcus sp. C150
Subsystem of Generated by homology with MetaCyc database (JunGeng/Microbiota-D3), a genome-scale metabolic model of Streptococcus sp. C150. It holds 4 reactions and 4 genes.

1. guanosine phosphorylase, EC 2.4.2.15, 2.4.2.1
   guanosine + phosphate <-> guanine + alpha-D-ribose-1-phosphate  (system)
   Genes: WP_008534539.1 or WP_008534544.1
   Rhea 13236; KEGG R02147

2. adenosine phosphorylase, EC 2.4.2.1
   adenosine + phosphate <-> adenine + alpha-D-ribose-1-phosphate  (system)
   Genes: WP_008534544.1
   Rhea 27645; KEGG R01561

3. uridine phosphorylase, EC 2.4.2.2, 2.4.2.3
   phosphate + uridine <-> alpha-D-ribose-1-phosphate + uracil  (system)
   Genes: WP_008534810.1
   Rhea 24391; KEGG R01876

4. cytidine kinase, EC 2.7.1.213
   ATP + cytidine -> ADP + CMP + H+  (system)
   Genes: WP_008534308.1
   Rhea 24675; KEGG R00513

Genes: WP_008534539.1, WP_008534544.1, WP_008534308.1, WP_008534810.1